Glutathione metabolism in Furfurilactobacillus rossiae DSM 15814
Subsystem of Lactobacillus rossiae DSM 15814 (Tjmoutinho/Lactobacillus), a genome-scale metabolic model of Furfurilactobacillus rossiae DSM 15814. It holds 4 reactions and 4 genes.
The model file names no subsystems; reactions are grouped by the subsystem or pathway that their identifiers have in BiGG, VMH, KEGG or MetaCyc, so a group may be only a fragment of its pathway.

1. L-cysteinylglycine dipeptidase, EC 3.4.11.1, 3.4.11.2, 3.4.11.23
   H2O + Cys-Gly ⇌ Glycine + L-Cysteine  (cytosol)
   Genes: 1114972_._6_._peg_._2363 or 1114972_._6_._peg_._352

2. glutathione gamma-glutamylaminopeptidase, EC 2.3.2.2, 3.4.19.13
   L-Glutamate + Cys-Gly → H2O + GSH  (cytosol)

3. Glutathione:hydrogen-peroxide oxidoreductase, EC 1.11.1.9
   H2O2 + 2 GSH → 2 H2O + Oxidized glutathione  (cytosol)
   Genes: 1114972_._6_._peg_._2407 or 1114972_._6_._peg_._2407

4. Thiosulfate:thiol sulfurtransferase, EC 2.8.1.3
   2 GSH + H2S2O3 ⇌ H+ + Sulfite + Oxidized glutathione + H2S  (cytosol)
   Genes: 1114972_._6_._peg_._2319